One subsystem of YL44 (AGStecher/OMM12-Resource), a genome-scale metabolic model of Akkermansia muciniphila: 4 reactions and 1 gene.

1. D-glucose-6-phosphate aldose-ketose-isomerase, EC 5.3.1.9
   D-glucose-6-phosphate <-> D-fructose-6-phosphate  (cytosol)
   Genes: QQR34054_1
   KEGG R00771; MetaNetX MNXR106678

2. beta-D-Glucose 6-phosphate ketol-isomerase, EC 5.3.1.9
   beta-D-Glucose 6-phosphate <-> D-fructose-6-phosphate  (cytosol)
   Genes: QQR34054_1

3. alpha-D-Glucose 6-phosphate ketol-isomerase, EC 5.3.1.9
   D-glucose-6-phosphate <-> beta-D-Glucose 6-phosphate  (cytosol)
   Genes: QQR34054_1

4. alpha-D-Glucose 6-phosphate ketol-isomerase, EC 5.3.1.9
   6-O-phosphonato-alpha-D-glucopyranose <-> 6-O-phosphonato-beta-D-fructofuranose  (cytosol)
   Genes: QQR34054_1

Subsystem: UDP-N-acetyl-D-glucosamine biosynthesis I